1522.0 (lanl/friendlyNets): Pyruvate metabolism
Organism: [Clostridium] innocuum
6 reactions and 11 genes.
The model file names no subsystems; reactions are grouped by the subsystem or pathway that their identifiers have in BiGG, VMH, KEGG or MetaCyc, so a group may be only a fragment of its pathway.

- NAD + D-Lactate <-> NADH + Pyruvate + H+ in the cytosol. (R)-Lactate:NAD+ oxidoreductase (EC 1.1.1.28), encoded by QQR26568.1.
- 2 Cytochrome c3+ + L-Lactate <-> 2 Cytochrome c2+ + Pyruvate + 2 H+ in the cytosol. (S)-Lactate:ferricytochrome-c 2-oxidoreductase (EC 1.1.2.3), encoded by QQR27349.1.
- ATP + Phosphate + Pyruvate -> PPi + AMP + Phosphoenolpyruvate + 2 H+ in the cytosol. ATP:pyruvate,phosphate phosphotransferase (EC 2.7.9.1), encoded by QQR27040.1.
- NADP + L-Malate -> NADPH + CO2 + Pyruvate in the cytosol. (S)-Malate:NADP+ oxidoreductase(oxaloacetate-decarboxylating) (EC 1.1.1.40), encoded by QQR27208.1.
- Acetyl-CoA + Formate -> CoA + Pyruvate in the cytosol. Acetyl-CoA:formate C-acetyltransferase (EC 2.3.1.54), encoded by QQR25674.1 or QQR25998.1 or QQR28270.1 or QQR27574.1 or QQR25856.1 or QQR27553.1.
- (R)-S-Lactoylglutathione <-> GSH + 2-Oxopropanal in the cytosol. (R)-S-Lactoylglutathione methylglyoxal-lyase (isomerizing) (EC 4.4.1.5), encoded by QQR25085.1.

Genes: QQR26568.1, QQR27349.1, QQR27040.1, QQR27208.1, QQR25674.1, QQR25998.1, QQR28270.1, QQR27574.1, QQR25856.1, QQR27553.1, QQR25085.1